2702.527 (emmamglass/bacterialvaginosis_interactions): Glycine, serine and threonine metabolism
Organism: Gardnerella vaginalis
11 reactions and 12 genes.
The model file names no subsystems; reactions are grouped by the subsystem or pathway that their identifiers have in BiGG, VMH, KEGG or MetaCyc, so a group may be only a fragment of its pathway.
Identifiers like gvg:HMPREF0421_20315 are KEGG genes, often of other species, which seem to stand in for this genome's matching genes.

reaction | equation | compartment | EC | gene rule | PMID
Homoserine Dehydrogenase | NAD + L-Homoserine ⇌ NADH + L-Aspartate4-semialdehyde + H+ | cytosol | 1.1.1.3 | gvg:HMPREF0421_20315 | -
Homoserine Dehydrogenase | NADP + L-Homoserine ⇌ NADPH + H+ + L-Aspartate4-semialdehyde | cytosol | 1.1.1.3 | gvg:HMPREF0421_20315 | -
Aspartate-Semialdehyde Dehydrogenase | 4-Phospho-L-aspartate + NADPH + H+ ⇌ NADP + Phosphate + L-Aspartate4-semialdehyde | cytosol | 1.2.1.11 | kci:CKCE_0405 or gvg:HMPREF0421_20040 | -
Creatine amidinohydrolase | Creatine + H2O → Urea + Sarcosine | cytosol | 3.5.3.3 | bph:Bphy_6284 | -
ATP:L-homoserine O-phosphotransferase | ATP + L-Homoserine → O-Phospho-L-homoserine + ADP + H+ | cytosol | 2.7.1.39 | gvg:HMPREF0421_20316 or gvg:HMPREF0421_20507 | -
O-Phospho-L-homoserine phospho-lyase (adding water) | H2O + O-Phospho-L-homoserine → L-Threonine + Phosphate | cytosol | 4.2.3.1, 4.2.99.2 | gvh:HMPREF9231_0704 | -
R09800 | Ectoine + H2O ⇌ (2S)-2-acetamido-4-aminobutanoate | cytosol | 3.5.4.44 | rsq:Rsph17025_3177 | -
L-O-Phosphoserine phosphohydrolase | phosphoserine + H2O → Phosphate + L-Serine | cytosol | 3.1.3.3 | gvg:HMPREF0421_20795 | -
L-Serine Ammonia-Lyase | L-Serine → NH3 + Pyruvate | cytosol | 4.2.1.13, 4.3.1.17, 4.3.1.19 | gvg:HMPREF0421_20456 | -
L-Serine Hydro-Lyase [Adding 1-C-(Indol-3-Yl)Glycerol 3-Phosphate; L-Tryptophan And Glyceraldehyde-3-Phosphate-Forming] | Indoleglycerol phosphate + L-Serine ⇌ H2O + L-Tryptophan + Glyceraldehyde3-phosphate | cytosol | 4.2.1.20 | - | -
Aspartate Kinase | ATP + L-Aspartate ⇌ ADP + 4-Phospho-L-aspartate | cytosol | 2.7.2.4 | blo:BL0493 or gvg:HMPREF0421_20042 | -

Genes: gvg:HMPREF0421_20315, bph:Bphy_6284, gvg:HMPREF0421_20316, gvg:HMPREF0421_20507, kci:CKCE_0405, gvg:HMPREF0421_20040, gvg:HMPREF0421_20456, rsq:Rsph17025_3177, gvh:HMPREF9231_0704, gvg:HMPREF0421_20795, blo:BL0493, gvg:HMPREF0421_20042